Organism: Bos taurus
Category: Metabolic
Propagated by homology from PW037091

Summary:
A triglyceride (TG, triacylglycerol, TAG, or triacylglyceride) is an ester derived from glycerol and three fatty acids. Triglycerides are the main constituents of body fat in humans and other animals, as well as vegetable fat. They are also present in the blood to enable the bidirectional transference of adipose fat and blood glucose from the liver, and are a major component of human skin oils. (Wikipedia) De novo biosynthesis of triglycerides is also known as the phosphatidic acid pathway, and it is mainly associated with the liver and adipose tissue. All membrane-localized enzymes are coloured dark green in the image. First, dihydroxyacetone phosphate (or glycerone phosphate) from glycolysis is used by the cytosolic enzyme glycerol-3-phosphate dehydrogenase [NAD(+)] to synthesize sn-glycerol 3-phosphate. Second, the mitochondrial outer membrane enzyme glycerol-3-phosphate acyltransferase esterifies an acyl-group to the sn-1 position of sn-glycerol 3-phosphate to form 1-acyl-sn-glycerol 3-phosphate (lysophosphatidic acid or LPA). The next three steps are localized to the endoplasmic reticulum membrane. The enzyme 1-acyl-sn-glycerol-3-phosphate acyltransferase converts LPA into phosphatidic acid (1,2-diacyl-sn-glycerol 3-phosphate) by esterifying an acyl-group to the sn-2 position of the glycerol backbone. Next, magnesium-dependent phosphatidate phosphatase catalyzes the conversion of phosphatidic acid into diacylglycerol. Last, the enzyme diacylglycerol O-acyltransferase synthesizes triacylglycerol from diacylglycerol and a fatty acyl-CoA.

Reactions among these elements:
1. Dihydroxyacetone phosphate + NADH => Glycerol 3-phosphate + NAD; catalyst: Glycerol-3-phosphate dehydrogenase [NAD(+)], cytoplasmic (GPD1)
2. Docosanoyl-CoA + Glycerol 3-phosphate => Coenzyme A + LysoPA(22:0/0:0); catalyst: Glycerol-3-phosphate acyltransferase (GNPAT)
3. LysoPA(22:0/0:0) + Eicosanoyl-CoA => Coenzyme A + PA(22:0/20:0); catalyst: 1-Acyl-sn-glycerol-3-phosphate acyltransferase
4. PA(22:0/20:0) + Water => DG(22:0/20:0/0:0) + Phosphate; catalyst: Phosphatidate phosphatase
5. DG(22:0/20:0/0:0) + Dihomo-γ-Linolenoyl-CoA => TG(22:0/20:0/20:3(8Z,11Z,14Z)) + Coenzyme A; catalyst: Diacylglycerol O-acyltransferase

Proteins:
Glycerol-3-phosphate dehydrogenase [NAD(+)], cytoplasmic (GPD1, Q5EA88)

Metabolites:
Coenzyme A; DG(22:0/20:0/0:0); Dihomo-γ-Linolenoyl-CoA; Dihydroxyacetone phosphate; Docosanoyl-CoA; Eicosanoyl-CoA; Glycerol 3-phosphate; Hydrogen Ion; LysoPA(22:0/0:0); NAD; NADH; PA(22:0/20:0); Phosphate; TG(22:0/20:0/20:3(8Z,11Z,14Z)); Water

Pathway: De Novo Triacylglycerol Biosynthesis TG(22:0/20:0/20:3(8Z,11Z,14Z)) (PW162925)